Cardiolipin Biosynthesis CL(18:4(6Z,9Z,12Z,15Z)/16:0/20:5(5Z,8Z,11Z,14Z,17Z)/20:2(11Z,14Z)) (SMP0659725)

Organism: Rattus norvegicus
Category: Metabolite Pathway / Metabolic

Description:
Cardiolipin (CL) is an important component of the inner mitochondrial membrane where it constitutes about 20% of the total lipid composition. It is essential for the optimal function of numerous enzymes that are involved in mitochondrial energy metabolism (Wikipedia). Cardiolipin biosynthesis occurs mainly in the mitochondria, but there also exists an alternative synthesis route for CDP-diacylglycerol that takes place in the endoplasmic reticulum. This second route may supplement this pathway. All membrane-localized enzymes are coloured dark green in the image. First, dihydroxyacetone phosphate (or glycerone phosphate) from glycolysis is used by the cytosolic enzyme glycerol-3-phosphate dehydrogenase [NAD(+)] to synthesize sn-glycerol 3-phosphate. Second, the mitochondrial outer membrane enzyme glycerol-3-phosphate acyltransferase esterifies an acyl-group to the sn-1 position of sn-glycerol 3-phosphate to form 1-acyl-sn-glycerol 3-phosphate (lysophosphatidic acid or LPA). Third, the enzyme 1-acyl-sn-glycerol-3-phosphate acyltransferase converts LPA into phosphatidic acid (PA or 1,2-diacyl-sn-glycerol 3-phosphate) by esterifying an acyl-group to the sn-2 position of the glycerol backbone. PA is then transferred to the inner mitochondrial membrane to continue cardiolipin synthesis. Fourth, magnesium-dependent phosphatidate cytidylyltransferase catalyzes the conversion of PA into CDP-diacylglycerol. Fifth, CDP-diacylglycerol--glycerol-3-phosphate 3-phosphatidyltransferase synthesizes phosphatidylglycerophosphate (PGP). Sixth, phosphatidylglycerophosphatase and protein-tyrosine phosphatase dephosphorylates PGP to form phosphatidylglycerol (PG). Last, cardiolipin synthase catalyzes the synthesis of cardiolipin by transferring a phosphatidyl group from a second CDP-diacylglycerol to PG. It requires a divalent metal cation cofactor.

References:
PMID 15057822, PMID 22673903, PMID 15489334, PMID 15632090